Phenylalanine, tyrosine and tryptophan biosynthesis in Streptococcus uberis
Subsystem of 1349.246 (emmamglass/ProbioticsAndWomensHealth), a genome-scale metabolic model of Streptococcus uberis. It holds 12 reactions and 17 genes.
The model file names no subsystems; reactions are grouped by the subsystem or pathway that their identifiers have in BiGG, VMH, KEGG or MetaCyc, so a group may be only a fragment of its pathway.
The model names genes by KEGG entries, such as sub:SUB0716. These are probably homologs, not this organism's own genes.

1. 3-DEHYDROQUINATE-DEHYDRATASE-RXN (rxn30580_c), EC 4.2.1.10
   5-Dehydroquinate <-> 3-Dehydroshikimate + H2O  (cytosol)
   Genes: sub:SUB0716 or sub:SUB1361

2. Shikimate 5-Dehydrogenase (rxn27110_c), EC 1.1.1.25, 1.1.1.282
   Shikimate + NADP <-> NADPH + H+ + 3-Dehydroshikimate  (cytosol)
   Genes: sub:SUB1362

3. L-Arogenate hydro-lyase (decarboxylating) (rxn19253_c), EC 4.2.1.51, 4.2.1.91
   Pretyrosine + H+ -> H2O + CO2 + L-Phenylalanine  (cytosol)
   Genes: nmk:CHR53_25810 or svl:Strvi_2438 or bro:BRAD285_3567 or fva:FV113G1_16900 or peg:E5R92_00700 or ipo:Ilyop_1568 or rin:ACS15_2802

4. ATP:shikimate 3-phosphotransferase (rxn38710_c), EC 2.7.1.71
   ATP + Shikimate <-> ADP + H+ + 3-phosphoshikimate  (cytosol)
   Genes: sub:SUB1191

5. 3-Phosphoshikimate 1-Carboxyvinyltransferase (rxn33166_c), EC 2.5.1.19
   3-phosphoshikimate + Phosphoenolpyruvate -> Phosphate + 5-O--1-Carboxyvinyl-3-phosphoshikimate  (cytosol)
   Genes: sub:SUB1192

6. Chorismate Synthase (rxn32460_c), EC 4.2.3.5
   5-O--1-Carboxyvinyl-3-phosphoshikimate -> Phosphate + Chorismate  (cytosol)
   Genes: sub:SUB0717

7. ANS (rxn38043_c), EC 4.1.3.27
   Chorismate + L-Glutamine -> Anthranilate + Pyruvate + L-Glutamate + H+  (cytosol)
   Genes: bxe:Bxe_A0954

8. ANPRT (rxn38274_c), EC 2.4.2.18
   Anthranilate + PRPP -> N-5-phosphoribosyl-anthranilate + PPi + H+  (cytosol)
   Genes: daa:AKL17_1428

9. Chorismate Pyruvate-Lyase (Amino-Accepting; Anthranilate-Forming) (rxn32242_c), EC 4.1.3.27
   NH3 + Chorismate -> H2O + Pyruvate + H+ + Anthranilate  (cytosol)
   Genes: bxe:Bxe_A0954

10. Chorismate Mutase (rxn33299_c), EC 5.4.99.5
   Chorismate -> Prephenate  (cytosol)
   Genes: sub:SUB0642

11. Prephenate Dehydratase (rxn33346_c), EC 4.2.1.51, 4.2.1.91
   H+ + Prephenate -> H2O + CO2 + Phenylpyruvate  (cytosol)
   Genes: nmk:CHR53_25810 or svl:Strvi_2438 or bro:BRAD285_3567 or fva:FV113G1_16900 or peg:E5R92_00700 or ipo:Ilyop_1568 or rin:ACS15_2802

12. L-arogenate:2-oxoglutarate aminotransferase (rxn37694_c), EC 2.6.1.57, 2.6.1.78
   Oxaloacetate + Pretyrosine <-> L-Aspartate + Prephenate  (cytosol)
   Genes: mdv:C5Q96_00430

Genes: sub:SUB0716, sub:SUB1361, bxe:Bxe_A0954, sub:SUB0642, nmk:CHR53_25810, svl:Strvi_2438, bro:BRAD285_3567, fva:FV113G1_16900, peg:E5R92_00700, ipo:Ilyop_1568, rin:ACS15_2802, sub:SUB0717, sub:SUB1192, sub:SUB1362, daa:AKL17_1428, sub:SUB1191, mdv:C5Q96_00430